Glyoxylate and dicarboxylate metabolism in Pseudomonas aeruginosa PAO1
Subsystem of modelPOA_new (euba/BacArena), a genome-scale metabolic model of Pseudomonas aeruginosa PAO1. It holds 10 reactions and 22 genes.

- (S)-Hydroxydecanoyl-CoA <=> H2O + trans-Dec-2-enoyl-CoA. (S)-Hydroxydecanoyl-CoA hydro-lyase, encoded by faoA [PA3014] or liuC [PA2013] or PA0744 or PA1748 or PA1821.
- 2-Dehydro-3-deoxy-6-phospho-D-gluconate <=> D-Glyceraldehyde 3-phosphate + Pyruvate. 2-dehydro-3-deoxy-D-gluconate-6-phosphateD-glyceraldehyde-3-phosphate-lyase, encoded by PA3181.
- UMP + Pyrophosphate <=> 5-Phospho-alpha-D-ribose 1-diphosphate + Uracil. UMP:pyrophosphate phosphoribosyltransferase, encoded by pyrR [PA0403] or upp [PA4646].
- D-Glucose 1-phosphate <=> D-Glucose 6-phosphate. phosphoglucomutase, encoded by algC [PA5322].
- 1,3-Diaminopropane + Oxygen + H2O => beta-Aminopropion aldehyde + H+ + NH4+ + H2O2. 1,3-Diaminopropane:oxygen oxidoreductase (deaminating)(copper-containing), no gene assigned.
- H2O + N-Acetyl-D-glucosamine 6-phosphate => D-Glucosamine 6-phosphate + Acetate. N-Acetyl-D-glucosamine-6-phosphate amidohydrolase, encoded by PA3758.
- H2O + N-Acetylmuramoyl-Ala => L-Alanine + N-Acetyl-D-muramoate. N-Acetylmuramoyl-Ala amidohydrolase, encoded by amiB [PA4947] or amiA [PA5538].
- 3-Butyn-1-al + H2O + NAD+ => NADH + H+ + 3-Butynoate. 3-Butyn-1-al:NAD+ oxidoreductase, encoded by PA5312 or PA0219 or exaC [PA1984] or PA4022 or PA4073 or PA4189 or PA4899 or PA1027.
- L-Histidinol + H2O + 2 NAD+ => L-Histidine + 3 H+ + 2 NADH. L-Histidinol:NAD+ oxidoreductase, encoded by hisD [PA4448].
- Pseudomonas aeruginosa LPS core precursor 1 + KDO2-lipidA + ADP-L-glycero-D-manno-heptose => ADP + H+ + Pseudomonas aeruginosa LPS core precursor 2 + KDO2-lipidA. heptosyltransferase II, encoded by waaF [PA5012].

Genes: faoA, liuC, PA0744, PA1748, PA1821, PA3181, pyrR, upp, algC, PA3758, amiB, amiA, PA5312, PA0219, exaC, PA4022, PA4073, PA4189, PA4899, PA1027, hisD, waaF